A KEGG organism pathway
Organism: Helicobacter pylori 908 (Prokaryotes > Bacteria > Campylobacterota > Helicobacter)
Derived from the reference map by orthology, which does not show that the pathway is active here.

[Genes]
- hp908_1044: SSU ribosomal protein S1p [K02945]
- sae (hp908_1549): SSU ribosomal protein S2p [K02967]
- hp908_1313: SSU ribosomal protein S3p:S3e [K02982]
- hp908_1294: SSU ribosomal protein S4p:S9e [K02986]
- hp908_1302: SSU ribosomal protein S5p:S2e [K02988]
- hp908_1197: SSU ribosomal protein S7p S5e [K02992]
- hp908_1305: SSU ribosomal protein S8p:S15Ae [K02994]
- hp908_0093: SSU ribosomal protein S9p:S16e [K02996]
- hp908_1320: SSU ribosomal protein S10p:S20e [K02946]
- hp908_1295: SSU ribosomal protein S11p:S14e [K02948]
- hp908_1198: SSU ribosomal protein S12p S23e [K02950]
- hp908_1296: SSU ribosomal protein S13p:S18e [K02952]
- hp908_1306: SSU ribosomal protein S14p:S29e [K02954]
- hp908_0424: SSU ribosomal protein S15p:S13e [K02956]
- hp908_1147: SSU ribosomal protein S16p [K02959]
- hp908_1310: SSU ribosomal protein S17p:S11e [K02961]
- hp908_1315: SSU ribosomal protein S19p:S15e [K02965]
- hp908_0084: SSU ribosomal protein s20p [K02968]
- hp908_0566: SSU ribosomal protein: S21p [K02970]
- hp908_1202: LSU ribosomal protein L1p L10Ae [K02863]
- hp908_1316: LSU ribosomal protein L2p:L8e [K02886]
- hp908_1319: LSU ribosomal protein L3p:L3e [K02906]
- hp908_1318: LSU ribosomal protein L4p:L1e [K02926]
- hp908_1307: LSU ribosomal protein L5p:L11e [K02931]
- hp908_1304: LSU ribosomal protein L6p:L9e [K02933]
- hp908_1200: LSU ribosomal protein L7/L12(P1/P2) [K02935]
- hp908_0513: LSU ribosomal protein L9p [K02939]
- hp908_1201: LSU ribosomal protein L10p P0 [K02864]
- hp908_1203: LSU ribosomal protein L11p/L12e [K02867]
- hp908_0094: LSU ribosomal protein L13p:L13Ae [K02871]
- hp908_1309: LSU ribosomal protein L14p:L23e [K02874]
- hp908_1301: LSU ribosomal protein L15p:L27Ae [K02876]
- hp908_1312: LSU ribosomal protein L16p:L10e [K02878]
- hp908_1292: LSU ribosomal protein L17p [K02879]
- hp908_1303: LSU ribosomal protein L18p:L5e [K02881]
- hp908_1143: LSU ribosomal protein L19p [K02884]
- hp908_0135: LSU ribosomal protein L20p [K02887]
- hp908_0311: LSU ribosomal protein L21p [K02888]
- hp908_1314: LSU ribosomal protein L22p:L17e [K02890]
- hp908_1317: LSU ribosomal protein L23p:L23Ae [K02892]
- hp908_1308: LSU ribosomal protein L24p:L26e [K02895]
- hp908_1481: LSU ribosomal protein L25p [K02897]
- hp908_0312: LSU ribosomal protein L27p [K02899]
- hp908_0488: LSU ribosomal protein: L28p [K02902]
- hp908_1311: LSU ribosomal protein L29p:L35e [K02904]
- hp908_0555: LSU ribosomal protein:L31p [K02909]
- hp908_0209: LSU ribosomal protein L32p [K02911]
- hp908_1206: LSU ribosomal protein L33p [K02913]
- hp908_1427: LSU ribosomal protein L34p [K02914]
- hp908_0134: LSU ribosomal protein L35p [K02916]
- hp908_1297: LSU ribosomal protein L36p [K02919]
- Small Subunit Ribosomal RNA (hp908_r1): SSUrRNA [K01977]
- Large Subunit Ribosomal RNA (hp908_r3): LSUrRNA [K01980]
- hp908_r2: 5S ribosomal RNA [K01985]

Name of this pathway: Ribosome - Helicobacter pylori 908
KEGG pathway hpi03010
Class: Genetic Information Processing > Translation
